518.0 (lanl/friendlyNets): Benzoate degradation
Organism: Bordetella bronchiseptica
5 reactions and 16 genes.
The model file names no subsystems; reactions are grouped by the subsystem or pathway that their identifiers have in BiGG, VMH, KEGG or MetaCyc, so a group may be only a fragment of its pathway.

1. (S)-3-Hydroxybutanoyl-CoA:NADP+ oxidoreductase, EC 1.1.1.157
   NADP + (S)-3-Hydroxybutyryl-CoA <=> NADPH + Acetoacetyl-CoA + H+  (cytosol)
   Genes: QIY02416.1 or QIY01278.1

2. 2-hydroxymuconate-semialdehyde formylhydrolase, EC 3.7.1.9
   Formate + H+ + Oxopent-4-enoate <=> 2-Hydroxymuconic semialdehyde + H2O  (cytosol)
   Genes: QIX98678.1

3. 4-Carboxymuconolactone carboxy-lyase, EC 4.1.1.44
   4-Carboxymuconolactone + H+ => CO2 + 3-oxoadipate-enol-lactone  (cytosol)
   Genes: QIY01817.1 or QIY01728.1 or QIY00002.1

4. 4-Carboxymethylbut-3-en-4-olide enol-lactonohydrolase, EC 3.1.1.24
   H2O + 3-oxoadipate-enol-lactone => H+ + 3-Oxoadipate  (cytosol)
   Genes: QIX98895.1 or QIY01270.1

5. Succinyl-CoA:3-oxoadipate CoA-transferase, EC 2.8.3.6
   3-Oxoadipate + 5 H+ + Succinyl-CoA <=> 3-Oxoadipyl-CoA + Succinate  (cytosol)
   Genes: QIY01220.1 or QIX99639.1 or QIY01219.1 or QIX99638.1 or QIX99100.1 or QIY01273.1 or QIX99101.1 or QIY01274.1